# Cardiolipin Biosynthesis CL(15:0/16:0/16:0/16:0) (SMP0097769, PW098792)

Organism: Drosophila melanogaster
Category: Metabolite Pathway / Metabolic

## Reactions and transport
1. NADH + Dihydroxyacetone phosphate + Hydrogen Ion => NAD + Glycerol 3-phosphate; enzyme: Glycerol-3-phosphate dehydrogenase [NAD(+)], cytoplasmic (Gpdh)
2. Pentadecanoyl-CoA + Glycerol 3-phosphate => Coenzyme A + LPA(15:0/0:0); enzyme: BcDNA.GH07066 (mino)
3. Palmityl-CoA + LPA(15:0/0:0) => Coenzyme A + PA(15:0/16:0); enzyme: 1-acyl-sn-glycerol-3-phosphate acyltransferase (Agpat1)
4. Transport: PA(15:0/16:0) [Mitochondrial Outer Membrane] => PA(15:0/16:0) [Mitochondrial Inner Membrane]
5. Cytidine triphosphate + PA(15:0/16:0) => CDP-DG(15:0/16:0) + Pyrophosphate; enzyme: Phosphatidate cytidylyltransferase (CdsA-RA); EC 2.7.7.41
6. CDP-DG(15:0/16:0) + Glycerol 3-phosphate => Cytidine monophosphate + PGP(15:0/16:0); enzyme: CDP-diacylglycerol--glycerol-3-phosphate 3-phosphatidyltransferase (PL D); EC 2.7.8.5
7. PGP(15:0/16:0) + Water => PG(15:0/16:0) + Phosphate; enzyme: Phosphatidylglycerophosphatase and protein-tyrosine phosphatase 1 (PTPMT1)
8. PG(15:0/16:0) + CDP-DG(16:0/16:0) => Cytidine monophosphate + CL(15:0/16:0/16:0/16:0); enzyme: Probable cardiolipin synthase (CMP-forming) (CLS)

## Linked pathways
Glycolysis via Dihydroxyacetone phosphate

## Proteins
Phosphatidate cytidylyltransferase (CdsA-RA, B6IDT4); BcDNA.GH07066 (mino, Q9Y137); 1-acyl-sn-glycerol-3-phosphate acyltransferase (Agpat1, Q9VYJ4); Glycerol-3-phosphate dehydrogenase [NAD(+)], cytoplasmic (Gpdh, Q9VML0); CDP-diacylglycerol--glycerol-3-phosphate 3-phosphatidyltransferase (PL D, Q9VE36); Phosphatidylglycerophosphatase and protein-tyrosine phosphatase 1 (PTPMT1, Q9VCI6); Probable cardiolipin synthase (CMP-forming) (CLS, Q9VBN4)

## Metabolites
CDP-DG(15:0/16:0); CDP-DG(16:0/16:0); CL(15:0/16:0/16:0/16:0); Coenzyme A; Cytidine monophosphate; Cytidine triphosphate; Dihydroxyacetone phosphate; Glycerol 3-phosphate; Hydrogen Ion; LPA(15:0/0:0); NAD; NADH; PA(15:0/16:0); PG(15:0/16:0); PGP(15:0/16:0); Palmityl-CoA; Pentadecanoyl-CoA; Phosphate; Pyrophosphate; Water

## Summary
Cardiolipin (CL) is an important component of the inner mitochondrial membrane where it constitutes about 20% of the total lipid composition. It is essential for the optimal function of numerous enzymes that are involved in mitochondrial energy metabolism (Wikipedia). Cardiolipin biosynthesis occurs mainly in the mitochondria, but there also exists an alternative synthesis route for CDP-diacylglycerol that takes place in the endoplasmic reticulum. This second route may supplement this pathway. All membrane-localized enzymes are coloured dark green in the image. First, dihydroxyacetone phosphate (or glycerone phosphate) from glycolysis is used by the cytosolic enzyme glycerol-3-phosphate dehydrogenase [NAD(+)] to synthesize sn-glycerol 3-phosphate. Second, the mitochondrial outer membrane enzyme glycerol-3-phosphate acyltransferase esterifies an acyl-group to the sn-1 position of sn-glycerol 3-phosphate to form 1-acyl-sn-glycerol 3-phosphate (lysophosphatidic acid or LPA). Third, the enzyme 1-acyl-sn-glycerol-3-phosphate acyltransferase converts LPA into phosphatidic acid (PA or 1,2-diacyl-sn-glycerol 3-phosphate) by esterifying an acyl-group to the sn-2 position of the glycerol backbone. PA is then transferred to the inner mitochondrial membrane to continue cardiolipin synthesis. Fourth, magnesium-dependent phosphatidate cytidylyltransferase catalyzes the conversion of PA into CDP-diacylglycerol. Fifth, CDP-diacylglycerol--glycerol-3-phosphate 3-phosphatidyltransferase synthesizes phosphatidylglycerophosphate (PGP). Sixth, phosphatidylglycerophosphatase and protein-tyrosine phosphatase dephosphorylates PGP to form phosphatidylglycerol (PG). Last, cardiolipin synthase catalyzes the synthesis of cardiolipin by transferring a phosphatidyl group from a second CDP-diacylglycerol to PG. It requires a divalent metal cation cofactor.

## References
PMID 21676256, PMID 22409430, PMID 21985965, PMID 10731132, PMID 12537568, PMID 12537572